The Consensus Genome-Scale Metabolic Model of Yeast (hongzhonglu/digital_cell_course): Riboflavin metabolism
Organism: Saccharomyces cerevisiae S288C
11 reactions and 9 genes.

1. 3,4-dihydroxy-2-butanone-4-phosphate synthase, EC 4.1.99.12
   D-ribulose 5-phosphate → 2-hydroxy-3-oxobutyl phosphate + formate + H+  (cytoplasm)
   Genes: RIB3 [YDR487C]
   Evidence: PMID 12595523

2. riboflavin synthase, EC 2.5.1.78
   2-hydroxy-3-oxobutyl phosphate + 5-amino-6-(D-ribitylamino)uracil → 6,7-dimethyl-8-(1-D-ribityl)lumazine + H+ + 2 H2O + phosphate  (cytoplasm)
   Genes: RIB4 [YOL143C]
   Note: model.S(601,738) curated (PR #222)

3. riboflavin synthase, EC 2.5.1.9
   2 6,7-dimethyl-8-(1-D-ribityl)lumazine + H+ → 5-amino-6-(D-ribitylamino)uracil + riboflavin  (cytoplasm)
   Genes: RIB5 [YBR256C]
   Note: model.S(601,739) curated (PR #222)

4. riboflavin kinase, EC 2.7.1.26
   ATP + riboflavin → ADP + FMN + H+  (cytoplasm)
   Genes: FMN1 [YDR236C]

5. FMN adenylyltransferase, EC 2.7.7.2
   ATP + FMN + H+ → diphosphate + FAD  (cytoplasm)
   Genes: FAD1 [YDL045C]

6. riboflavin-5-phosphate phosphohydrolase, EC 3.1.3.2
   FMN + H2O ⇌ phosphate + riboflavin  (cytoplasm)
   Genes: DIA3 [YDL024C]
   Note: added after new annotation (PR #142)

7. GTP cyclohydrolase II, EC 3.5.4.25
   GTP + 3 H2O → 2,5-diamino-4-hydroxy-6-(5-phosphoribosylamino)pyrimidine + diphosphate + formate + 2 H+  (cytoplasm)
   Genes: RIB1 [YBL033C]

8. 2,5-diamino-6-ribosylamino-4(3H)-pyrimidinone 5'-phosphate reductase (NADPH), EC 1.1.1.302
   2,5-diamino-4-hydroxy-6-(5-phosphoribosylamino)pyrimidine + H+ + NADPH → 2,5-diamino-6-(5-phosphono)ribitylamino-4(3H)-pyrimidinone + NADP(+)  (cytoplasm)
   Genes: RIB7 [YBR153W]
   Evidence: PMID 9068650

9. 2,5-diamino-6-ribitylamino-4(3H)-pyrimidinone 5'-phosphate deaminase, EC 3.5.4.26, 5.4.99.28
   2,5-diamino-6-(5-phosphono)ribitylamino-4(3H)-pyrimidinone + H+ + H2O → 5-amino-6-(5-phosphoribitylamino)uracil + ammonium  (cytoplasm)
   Genes: RIB2 [YOL066C]
   Evidence: PMID 9068650
   Note: KEGG ID curated (PR #220)

10. pyrimidine phosphatase
   5-amino-6-(5-phosphoribitylamino)uracil + H2O → 5-amino-6-(D-ribitylamino)uracil + phosphate  (cytoplasm)

11. riboflavin kinase, EC 2.7.1.26
   ATP + riboflavin → ADP + FMN + H+  (mitochondrion)
   Genes: FMN1 [YDR236C]

Genes: RIB2, RIB7, RIB3, FAD1, RIB1, FMN1, RIB4, RIB5, DIA3